COA SYNTHESIS in an organism or community that the file does not name
Subsystem of MegaModel for ASV04297;seqs=595;samples=13 from 2 members (ModelSEED/MicrobiomeNotebooks), a genome-scale metabolic model of an organism or community that the file does not name. It holds 3 reactions and 3 genes.
The model file names no subsystems; reactions are grouped by the subsystem or pathway that their identifiers have in BiGG, VMH, KEGG or MetaCyc, so a group may be only a fragment of its pathway.

1. 2 dehydropantoate 2 reductase (DPRr), EC 1.1.1.169
   2-Dehydropantoate + H+ + NADPH <-> (R)-Pantoate + NADP+  (cytosol)
   Genes: FC14_RS03725
   MetaNetX MNXR1788

2. Phosphopantetheine Adenylyltransferase (Ec 2.7.7.3) (PTPAT)
   ATP + H+ + Pantetheine 4-phosphate -> Dephospho-CoA + Diphosphate  (cytosol)
   Genes: FC14_RS03570
   MetaNetX MNXR4514

3. (R)-4-Phosphopantothenate:L-Cysteine Ligase Ec:6.3.2.5 (r0671)
   D-4-Phosphopantothenate + CTP + L-cysteine -> N-((R)-4-Phosphopantothenoyl)-L-cysteine + CMP + H+ + Diphosphate  (cytosol)
   Genes: FC14_RS07015
   MetaNetX MNXR4400

Genes: FC14_RS03725, FC14_RS03570, FC14_RS07015